Cardiolipin Biosynthesis CL(a-15:0/i-15:0/18:2(9Z,11Z)/a-25:0) (PW411414)

Organism: Homo sapiens
Category: Metabolic

Summary
Cardiolipin (CL) is an important component of the inner mitochondrial membrane where it constitutes about 20% of the total lipid composition. It is essential for the optimal function of numerous enzymes that are involved in mitochondrial energy metabolism (Wikipedia). Cardiolipin biosynthesis occurs mainly in the mitochondria, but there also exists an alternative synthesis route for CDP-diacylglycerol that takes place in the endoplasmic reticulum. This second route may supplement this pathway. All membrane-localized enzymes are coloured dark green in the image. First, dihydroxyacetone phosphate (or glycerone phosphate) from glycolysis is used by the cytosolic enzyme glycerol-3-phosphate dehydrogenase [NAD(+)] to synthesize sn-glycerol 3-phosphate. Second, the mitochondrial outer membrane enzyme glycerol-3-phosphate acyltransferase esterifies an acyl-group to the sn-1 position of sn-glycerol 3-phosphate to form 1-acyl-sn-glycerol 3-phosphate (lysophosphatidic acid or LPA). Third, the enzyme 1-acyl-sn-glycerol-3-phosphate acyltransferase converts LPA into phosphatidic acid (PA or 1,2-diacyl-sn-glycerol 3-phosphate) by esterifying an acyl-group to the sn-2 position of the glycerol backbone. PA is then transferred to the inner mitochondrial membrane to continue cardiolipin synthesis. Fourth, magnesium-dependent phosphatidate cytidylyltransferase catalyzes the conversion of PA into CDP-diacylglycerol. Fifth, CDP-diacylglycerol--glycerol-3-phosphate 3-phosphatidyltransferase synthesizes phosphatidylglycerophosphate (PGP). Sixth, phosphatidylglycerophosphatase and protein-tyrosine phosphatase dephosphorylates PGP to form phosphatidylglycerol (PG). Last, cardiolipin synthase catalyzes the synthesis of cardiolipin by transferring a phosphatidyl group from a second CDP-diacylglycerol to PG. It requires a divalent metal cation cofactor.

Proteins
Glycerol-3-phosphate dehydrogenase [NAD(+)], cytoplasmic (GPD1, P21695); 1-Acyl-sn-glycerol-3-phosphate acyltransferase epsilon (AGPAT5, Q9NUQ2); Phosphatidate cytidylyltransferase 2 (CDS2, O95674); CDP-diacylglycerol--glycerol-3-phosphate 3-phosphatidyltransferase, mitochondrial (PGS1, Q32NB8); Phosphatidylglycerophosphatase and protein-tyrosine phosphatase 1 (PTPMT1, Q8WUK0); Cardiolipin synthase (CRLS1, Q9UJA2); Glycerol-3-phosphate acyltransferase

Genes in the diagram
GPAM

Metabolites
Anteisopentadecanoyl-CoA; CDP-DG(18:2(9Z,11Z)/a-25:0); CDP-DG(a-15:0/i-15:0); Coenzyme A; Cytidine monophosphate; Cytidine triphosphate; Dihydroxyacetone phosphate; Glycerol 3-phosphate; Hydrogen Ion; Isopentadecanoyl-CoA; NAD; NADH; PG(16:0/16:0); Phosphate; Pyrophosphate; Water

Reactions among these elements
1. Dihydroxyacetone phosphate + NADH => Glycerol 3-phosphate + NAD; catalyst: Glycerol-3-phosphate dehydrogenase [NAD(+)], cytoplasmic (GPD1)

References
PMID 16678169, PMID 21173190, PMID 22409430, PMID 18238778, PMID 16460752